EMBL GEMs Staphylococcus cohnii subsp cohnii 532: Reactions with no subsystem
Organism: Staphylococcus cohnii subsp cohnii 532
6 reactions and 6 genes.

- Reduced FMN + Nicotinamide adenine dinucleotide phosphate => FMN + H+ + Nicotinamide adenine dinucleotide phosphate - reduced in the cytosol. NAD(P)H-flavin oxidoreductase (EC 1.5.1.39), encoded by WP_046206956.1 or WP_046207253.1.
- Acetoacetyl-CoA + Acetyl-CoA + H2O => Coenzyme A + H+ + Hydroxymethylglutaryl CoA in the cytosol. Hydroxymethylglutaryl CoA synthase (ir) (EC 2.3.3.10), encoded by WP_046206743.1.
- 2 H+ + 2 Nicotinamide adenine dinucleotide phosphate - reduced + Hydroxymethylglutaryl CoA => Coenzyme A + 2 Nicotinamide adenine dinucleotide phosphate + R Mevalonate in the cytosol. Hydroxymethylglutaryl CoA reductase (ir) (EC 1.1.1.34), encoded by WP_046206745.1.
- (S)-2-Acetolactate + H+ + Nicotinamide adenine dinucleotide phosphate - reduced => (R)-2,3-Dihydroxy-3-methylbutanoate + Nicotinamide adenine dinucleotide phosphate in the cytosol. Acetohydroxy acid isomeroreductase (EC 1.1.1.86), encoded by WP_046206535.1.
- 3-Phospho-D-glycerate <=> D-Glycerate 2-phosphate in the cytosol. Phosphoglycerate mutase (EC 5.4.2.12), encoded by WP_046207024.1.
- 0.000215957 10-Formyltetrahydrofolate + 0.497466 L-Alanine + 0.000215957 S-Adenosyl-L-methionine + 0.286451 L-Arginine + 0.233442 L-Asparagine + 0.233442 L-Aspartate + 52.4155 ATP + 0.00504062 Calcium + 0.00504062 Chloride + 0.000557809 Coenzyme A + 9.68419e-05 Co2+ + 0.129292 CTP + 0.000686609 Cu2+ + 0.0886878 L-Cysteine + 0.0253397 DATP + 0.0261638 DCTP + 0.0261638 DGTP + 0.0253397 DTTP + 0.000215957 Flavin adenine dinucleotide oxidized + 0.00650293 Fe2+ + 0.00756142 Fe3+ + 0.254849 L-Glutamine + 0.254849 L-Glutamate + 0.59329 Glycine + 0.208303 GTP + 47.0666 H2O + 0.0917461 L-Histidine + 0.281354 L-Isoleucine + 0.189029 Potassium + 0.436303 L-Leucine + 0.332324 L-Lysine + 0.148832 L-Methionine + 0.00840103 Magnesium + 0.000215957 5,10-Methylenetetrahydrofolate + 0.000669178 Mn2+ + 9.68419e-05 Menaquinol 8 + 0.00177318 Nicotinamide adenine dinucleotide + 0.000432883 Nicotinamide adenine dinucleotide phosphate + 0.179414 L-Phenylalanine + 0.214074 L-Proline + 0.000215957 Pyridoxal 5'-phosphate + 0.000215957 Riboflavin + 0.208977 L-Serine + 0.004201 Sulfate + 0.000215957 5,6,7,8-Tetrahydrofolate + 0.000215957 Thiamine diphosphate + 0.245675 L-Threonine + 0.0550478 L-Tryptophan + 0.133541 L-Tyrosine + 0.0968419 Undecaprenyl-diphospho-N-acetylmuramoyl-(N-acetylglucosamine)-L-ala-D-glu-meso-2,6-diaminopimeloyl-D-ala-D-ala + 0.139553 UTP + 0.409798 L-Valine + 0.000330231 Zinc => 52.2462 ADP + 52.2462 H+ + 52.242 Phosphate + 0.749462 Diphosphate in the cytosol. Biomass reaction, no gene assigned.

Genes: WP_046206956.1, WP_046207253.1, WP_046206745.1, WP_046206743.1, WP_046206535.1, WP_046207024.1